AGORA2 Staphylococcus aureus M0565: Pyrimidine synthesis
Organism: Staphylococcus aureus M0565
23 reactions and 14 genes.

1. Carbamoyl-Phosphate Synthase (Glutamine-Hydrolysing), EC 6.3.5.5
   2 ATP + L-glutamine + H2O + Bicarbonate → 2 ADP + Carbamoyl phosphate + L-glutamate + 2 H+ + phosphate  (cytosol)
   Genes: 1158687.3.1089_4.peg or 1158687.3.1090_1.peg

2. aspartate carbamoyltransferase, EC 2.1.3.2
   L-aspartate + Carbamoyl phosphate → N-Carbamoyl-L-aspartate + H+ + phosphate  (cytosol)
   Genes: 1158687.3.1087_5.peg

3. Dihydroorotase, EC 3.5.2.3
   (S)-dihydroorotate + H2O ⇌ N-Carbamoyl-L-aspartate + H+  (cytosol)
   Genes: 1158687.3.1088_6.peg

4. CTP Synthase (Glutamine), EC 6.3.4.2
   ATP + L-glutamine + H2O + UTP → ADP + CTP + L-glutamate + 2 H+ + phosphate  (cytosol)
   Genes: 1158687.3.2046_19.peg

5. dihydoorotic acid dehydrogenase (quinone8), EC 1.3.5.2
   (S)-dihydroorotate + Ubiquinone-8 → Orotate + Ubiquinol-8  (cytosol)
   Genes: 1158687.3.2501_12.peg

6. Orotidine-5-phosphate pyrophosphate phosphoribosyltransferase, EC 2.4.2.10
   Orotate + 5-Phospho-alpha-D-ribose 1-diphosphate → Orotidine 5-phosphate + Diphosphate  (cytosol)
   Genes: 1158687.3.1092_13.peg

7. Orotidine-5-Phosphate Decarboxylase, EC 4.1.1.23
   H+ + Orotidine 5-phosphate → CO2 + UMP  (cytosol)
   Genes: 1158687.3.1091_14.peg

8. dihydroorotic acid (menaquinone-8), EC 1.3.5.2
   (S)-dihydroorotate + Menaquinone 8 → Menaquinol 8 + Orotate  (cytosol)
   Genes: 1158687.3.2501_12.peg

9. Uridine Kinase (ATP:Uridine), EC 2.7.1.213, 2.7.1.48
   ATP + Uridine → ADP + H+ + UMP  (cytosol)
   Genes: U1W_RS11545

10. cytidine kinase (dCTP:Cytidine), EC 2.7.1.48
   Cytidine + dCTP → CMP + dCDP + H+  (cytosol)
   Genes: U1W_RS11545

11. cytidine kinase (dUTP:Cytidine), EC 2.7.1.48
   Cytidine + dUTP → CMP + dUDP + H+  (cytosol)
   Genes: U1W_RS11545

12. cytidine kinase (dATP:Cytidine), EC 2.7.1.48
   Cytidine + dATP → CMP + dADP + H+  (cytosol)
   Genes: U1W_RS11545

13. cytidine kinase (dGTP:Cytidine), EC 2.7.1.48
   Cytidine + dGTP → CMP + dGDP + H+  (cytosol)
   Genes: U1W_RS11545

14. cytidine kinase (dTTP:Cytidine), EC 2.7.1.48
   Cytidine + dTTP → CMP + dTDP + H+  (cytosol)
   Genes: U1W_RS11545

15. uridine kinase (GTP:Uridine), EC 2.7.1.48
   GTP + Uridine → GDP + H+ + UMP  (cytosol)
   Genes: U1W_RS11545

16. uridine kinase (ITP:Uridine), EC 2.7.1.48
   ITP(3-) + Uridine → H+ + IDP(3-) + UMP  (cytosol)
   Genes: U1W_RS11545

17. uridine kinase (UTP:Uridine), EC 2.7.1.48
   Uridine + UTP → H+ + UDP + UMP  (cytosol)
   Genes: U1W_RS11545

18. uridine kinase (dCTP:Uridine), EC 2.7.1.48
   dCTP + Uridine → dCDP + H+ + UMP  (cytosol)
   Genes: U1W_RS11545

19. uridine kinase (dUTP:Uridine), EC 2.7.1.48
   dUTP + Uridine → dUDP + H+ + UMP  (cytosol)
   Genes: U1W_RS11545

20. uridine kinase (dATP:Uridine), EC 2.7.1.48
   dATP + Uridine → dADP + H+ + UMP  (cytosol)
   Genes: U1W_RS11545

21. uridine kinase (dGTP:Uridine), EC 2.7.1.48
   dGTP + Uridine → dGDP + H+ + UMP  (cytosol)
   Genes: U1W_RS11545

22. uridine kinase (dTTP:Uridine), EC 2.7.1.48
   dTTP + Uridine → dTDP + H+ + UMP  (cytosol)
   Genes: U1W_RS11545

23. yUMP synthetase, EC 4.2.1.70
   alpha-D-Ribose 5-phosphate + uracil ⇌ H2O + Pseudouridine 5-phosphate  (cytosol)
   Genes: (U1W_RS14835 and U1W_RS09890) or (U1W_RS10975 and U1W_RS12255 and unknown genes and U1W_RS09520)